Selenocompound metabolism in Desulfotomaculum ruminis (strain ATCC 23193 / DSM 2154 / NCIB 8452 / DL)
Subsystem of Path2Models BMID000000140903, a genome-scale metabolic model of Desulfotomaculum ruminis (strain ATCC 23193 / DSM 2154 / NCIB 8452 / DL). It holds 7 reactions and 11 genes.
The model assigns no subsystems; reactions are grouped by the KEGG pathway of their KEGG reaction, so a group may be only a fragment of its pathway. Arrows are two-way because the pipeline did not curate directions.

reaction | equation | compartment | EC | gene rule | PMID
MNXR15372_i: Hydrogen selenide:NADP+ oxidoreductase | 2 H(+) + 3 H2O + 3 NADP(+) + hydrogen selenide <-> 5 H(+) + selenous acid + 3 NADPH | intracellular | 1.8.1.2, 1.8.1.9 | Desru_2096 or Desru_2223 or Desru_2269 | -
MNXR4805_i: ATP:selenide, water phosphotransferase | H2O + ATP + hydrogen selenide <-> H(+) + selenophosphate + AMP + phosphate | intracellular | 2.7.9.3 | Desru_2847 or MetaCyc_GCNL_3095_MONOMER | -
MNXR55909_i: selenophosphate:L-seryl-tRNASec selenium transferase | H(+) + phosphate + L-selenocysteinyl-tRNA(Sec) <-> selenophosphate + L-seryl-tRNA(Sec) | intracellular | 2.9.1.1 | Desru_1572 or MetaCyc_GCNL_1793_MONOMER | -
MNXR55908_i: ATP:selenate adenylyltransferase | 2 H(+) + selenic acid + ATP <-> 2 H(+) + diphosphate(3-) + adenosine 5'-phosphoselenate | intracellular | 2.7.7.4 | Desru_3378 | -
MNXR59708_i: Selenomethionine:tRNAMet ligase (AMP-forming) | diphosphate(3-) + AMP + Sem-tRNA(Met) <-> L-selenomethionine + ATP + tRNA(Met) | intracellular | 6.1.1.10 | Desru_0119 | -
MNXR61122_i: 5-methyltetrahydropteroyltri-L-glutamate:L-selenohomocysteine Se-methyltransferase | 5 H(+) + L-selenomethionine + tetrahydropteroyltri-L-glutamate(4-) <-> 5 H(+) + selenohomocysteine + 5-methyltetrahydropteroyltri-L-glutamate(4-) | intracellular | 2.1.1.13, 2.1.1.14 | Desru_0884 or Desru_1547 | -
MNXR61128_i: methaneselenol:NADP+ oxidoreductase | 2 H2O + 2 NADP(+) + methylselenol <-> 2 H(+) + Methylselenic acid + 2 NADPH | intracellular | 1.8.1.9 | Desru_2096 or Desru_2223 or Desru_2269 | -